# Cardiolipin Biosynthesis CL(20:3(11Z,14Z,17Z)/16:0/18:0/18:1(9Z)) (SMP0681568)

Organism: Rattus norvegicus
Category: Metabolite Pathway / Metabolic
Propagated by homology from SMP0233318

## Description
Cardiolipin (CL) is an important component of the inner mitochondrial membrane where it constitutes about 20% of the total lipid composition. It is essential for the optimal function of numerous enzymes that are involved in mitochondrial energy metabolism (Wikipedia). Cardiolipin biosynthesis occurs mainly in the mitochondria, but there also exists an alternative synthesis route for CDP-diacylglycerol that takes place in the endoplasmic reticulum. This second route may supplement this pathway. All membrane-localized enzymes are coloured dark green in the image. First, dihydroxyacetone phosphate (or glycerone phosphate) from glycolysis is used by the cytosolic enzyme glycerol-3-phosphate dehydrogenase [NAD(+)] to synthesize sn-glycerol 3-phosphate. Second, the mitochondrial outer membrane enzyme glycerol-3-phosphate acyltransferase esterifies an acyl-group to the sn-1 position of sn-glycerol 3-phosphate to form 1-acyl-sn-glycerol 3-phosphate (lysophosphatidic acid or LPA). Third, the enzyme 1-acyl-sn-glycerol-3-phosphate acyltransferase converts LPA into phosphatidic acid (PA or 1,2-diacyl-sn-glycerol 3-phosphate) by esterifying an acyl-group to the sn-2 position of the glycerol backbone. PA is then transferred to the inner mitochondrial membrane to continue cardiolipin synthesis. Fourth, magnesium-dependent phosphatidate cytidylyltransferase catalyzes the conversion of PA into CDP-diacylglycerol. Fifth, CDP-diacylglycerol--glycerol-3-phosphate 3-phosphatidyltransferase synthesizes phosphatidylglycerophosphate (PGP). Sixth, phosphatidylglycerophosphatase and protein-tyrosine phosphatase dephosphorylates PGP to form phosphatidylglycerol (PG). Last, cardiolipin synthase catalyzes the synthesis of cardiolipin by transferring a phosphatidyl group from a second CDP-diacylglycerol to PG. It requires a divalent metal cation cofactor.

## References
PMID 15057822, PMID 22673903, PMID 15489334, PMID 15632090